One subsystem of Path2Models BMID000000142360, a genome-scale metabolic model of Bacillus cereus FRI-35: 2 reactions and 2 genes.
The model assigns no subsystems; reactions are grouped by the KEGG pathway of their KEGG reaction, so a group may be only a fragment of its pathway. Arrows are two-way because the pipeline did not curate directions.

reaction | equation | compartment | EC | gene rule | PMID
Penicillin amidohydrolase | H2O + penicillin <-> 6-aminopenicillanic acid zwitterion + fatty acid anion | intracellular | 3.5.1.11 | BCK_18725 | -
Penicillin hydrolase | H2O + penicillin <-> penicilloic acid | intracellular | 3.5.2.6 | BCK_22475 | -

Subsystem: Penicillin and cephalosporin biosynthesis